TETRAHYDROBIOPTERIN METABOLISM in an organism or community that the file does not name
Subsystem of tmpcompute (MatheusAmorim7/archivesforfastcore), a genome-scale metabolic model of an organism or community that the file does not name. It holds 7 reactions.
The model file names no subsystems; reactions are grouped by the subsystem or pathway that their identifiers have in BiGG, VMH, KEGG or MetaCyc, so a group may be only a fragment of its pathway.

- 2,5-Diaminopyrimidine nucleoside triphosphate(c) ⇌ 2,5-Diamino-6-(5-triphosphoryl-3,4-trihydroxy-2-oxopentyl)-_amino-4-oxopyrimidine(c) in the cyto. GTP 7,8-8,9-dihydrolase Folate biosynthesis EC:3.5.4.16, no gene assigned.
- 6-[(1S,2R)-1,2-Dihydroxy-3-triphosphooxypropyl]-7,8-dihydropterin(c) + H2O(c) ⇌ 2,5-Diamino-6-(5-triphosphoryl-3,4-trihydroxy-2-oxopentyl)-_amino-4-oxopyrimidine(c) in the cyto. 2-Amino-4-hydroxy-6-(erythro-1,2,3-trihydroxypropyl) dihydropteridine triphosphate 7,8-8,9-dihydrolase Folate biosynthesis EC:3.5.4.16, no gene assigned.
- GTP(c) + H2O(c) ⇌ Formamidopyrimidine nucleoside triphosphate(c) in the cyto. GTP 7,8-8,9-dihydrolase Folate biosynthesis EC:3.5.4.16, no gene assigned.
- Dihydrobiopterin(c) + NADPH(c) ⇌ Tetrahydrobiopterin(c) + NADP+(c) in the cyto. NADPH:6,7-dihydropteridine oxidoreductase Folate biosynthesis EC:1.5.1.34, no gene assigned.
- Tetrahydrobiopterin(c) + NADP+(c) ⇌ NADPH(c) + 6-Lactoyl-5,6,7,8-tetrahydropterin(c) in the cyto. Tetrahydrobiopterin:NADP+ oxidoreductase Folate biosynthesis EC:1.1.1.153, no gene assigned.
- 6-Lactoyl-5,6,7,8-tetrahydropterin(c) + NADP+(c) ⇌ NADPH(c) + 6-Pyruvoyltetrahydropterin(c) in the cyto. 6-Lactoyl-5,6,7,8-tetrahydropterin:NADP+ 2-oxidoreductase Folate biosynthesis EC:1.1.1.220 (EC 1.1.1.153), no gene assigned.
- Tetrahydrobiopterin(c) + Tryptophan(c) + O2(c) ⇌ 5-Hydroxy-L-tryptophan(c) + Dihydrobiopterin(c) + H2O(c) in the cyto. L-Tryptophan, Tetrahydrobiopterin:Oxygen Oxidoreductase (5-Hydroxylating), no gene assigned.